Valine, leucine and isoleucine biosynthesis in Bacillus altitudinis
Subsystem of 293387.0 (lanl/friendlyNets), a genome-scale metabolic model of Bacillus altitudinis. It holds 12 reactions and 13 genes.
The model file names no subsystems; reactions are grouped by the subsystem or pathway that their identifiers have in BiGG, VMH, KEGG or MetaCyc, so a group may be only a fragment of its pathway.

1. acetyl-CoA:3-methyl-2-oxobutanoate C-acetyltransferase (thioester-hydrolysing, carboxymethyl-forming) (rxn00902_c0), EC 2.3.3.13, 4.1.3.12
   H2O + Acetyl-CoA + 3-Methyl-2-oxobutanoate -> 2-Isopropylmalate + CoA + H+  (cytosol)
   Genes: WP_048002249.1 or ID12_RS17265 or WP_270109217.1

2. 2-Isopropylmalate hydro-lyase (rxn02789_c0), EC 4.2.1.33
   2-Isopropylmalate <-> H2O + 2-Isopropylmaleate  (cytosol)
   Genes: (leuD and leuC) or leuC or leuD

3. 3-Isopropylmalate hydro-lyase (rxn02811_c0), EC 4.2.1.33
   3-Isopropylmalate <-> 2-Isopropylmaleate + H2O  (cytosol)
   Genes: (leuD and leuC) or leuC or leuD

4. (R)-2,3-Dihydroxy-3-methylpentanoate:NADP+ oxidoreductase (isomerizing) (rxn03435_c0), EC 1.1.1.86
   2,3-Dihydroxy-3-methylvalerate + NADP <-> (R)-3-Hydroxy-3-methyl-2-oxopentanoate + NADPH + H+  (cytosol)
   Genes: ilvC

5. 3-Isopropylmalate:NAD+ oxidoreductase (rxn03062_c0), EC 1.1.1.85
   NAD + 3-Isopropylmalate <-> 2-isopropyl-3-oxosuccinate + NADH + H+  (cytosol)
   Genes: WP_270112104.1 or WP_108611262.1

6. 2-Oxo-4-methyl-3-carboxypentanoate decarboxylation (rxn01208_c0)
   H+ + 2-isopropyl-3-oxosuccinate -> CO2 + 4MOP  (cytosol)

7. L-Isoleucine:NAD+ oxidoreductase(deaminating) (rxn01573_c0), EC 1.4.1.9
   H2O + NAD + L-Isoleucine <-> NADH + NH3 + H+ + 3MOP  (cytosol)
   Genes: bcd

8. (R)-2,3-Dihydroxy-3-methylpentanoate hydro-lyase (rxn03437_c0), EC 4.2.1.9
   2,3-Dihydroxy-3-methylvalerate -> H2O + 3MOP  (cytosol)
   Genes: ilvD

9. (2R,3S)-3-methylmalate:NAD+ oxidoreductase (rxn00735_c0), EC 1.1.1.85
   NADH + CO2 + 2-Oxobutyrate <-> D-erythro-3-Methylmalate + NAD  (cytosol)
   Genes: WP_270112104.1 or WP_108611262.1

10. (R)-2,3-Dihydroxy-3-methylbutanoate:NADP+ oxidoreductase (isomerizing) (rxn03068_c0), EC 1.1.1.86
   NADP + 2,3-Dihydroxy-isovalerate <-> 2-Oxo-3-hydroxyisovalerate + NADPH + H+  (cytosol)
   Genes: ilvC

11. pyruvate:2-oxobutanoate acetaldehydetransferase (decarboxylating) (rxn08043_c0), EC 2.2.1.6
   Pyruvate + H+ + 2-Oxobutyrate -> 2-Aceto-2-hydroxybutanoate + CO2  (cytosol)
   Genes: WP_008343278.1 or ilvN or WP_008342854.1

12. (S)-2-Aceto-2-hydroxybutanoate:NADP+ oxidoreductase (isomerizing) (rxn03436_c0), EC 1.1.1.86, 5.4.99.3
   2-Aceto-2-hydroxybutanoate -> (R)-3-Hydroxy-3-methyl-2-oxopentanoate  (cytosol)

Genes: WP_048002249.1, ID12_RS17265, WP_270109217.1, ilvC, leuD, leuC, WP_270112104.1, WP_108611262.1, bcd, ilvD, WP_008343278.1, ilvN, WP_008342854.1